# De Novo Triacylglycerol Biosynthesis TG(10:0/17:0/18:0) (SMP0158579)

Organism: Bos taurus
Category: Metabolite Pathway / Metabolic
Propagated by homology from SMP0026717

## Description
A triglyceride (TG, triacylglycerol, TAG, or triacylglyceride) is an ester derived from glycerol and three fatty acids. Triglycerides are the main constituents of body fat in humans and other animals, as well as vegetable fat. They are also present in the blood to enable the bidirectional transference of adipose fat and blood glucose from the liver, and are a major component of human skin oils. (Wikipedia) De novo biosynthesis of triglycerides is also known as the phosphatidic acid pathway, and it is mainly associated with the liver and adipose tissue. All membrane-localized enzymes are coloured dark green in the image. First, dihydroxyacetone phosphate (or glycerone phosphate) from glycolysis is used by the cytosolic enzyme glycerol-3-phosphate dehydrogenase [NAD(+)] to synthesize sn-glycerol 3-phosphate. Second, the mitochondrial outer membrane enzyme glycerol-3-phosphate acyltransferase esterifies an acyl-group to the sn-1 position of sn-glycerol 3-phosphate to form 1-acyl-sn-glycerol 3-phosphate (lysophosphatidic acid or LPA). The next three steps are localized to the endoplasmic reticulum membrane. The enzyme 1-acyl-sn-glycerol-3-phosphate acyltransferase converts LPA into phosphatidic acid (1,2-diacyl-sn-glycerol 3-phosphate) by esterifying an acyl-group to the sn-2 position of the glycerol backbone. Next, magnesium-dependent phosphatidate phosphatase catalyzes the conversion of phosphatidic acid into diacylglycerol. Last, the enzyme diacylglycerol O-acyltransferase synthesizes triacylglycerol from diacylglycerol and a fatty acyl-CoA.

## Reactions among these elements
1. Dihydroxyacetone phosphate + NADH => Glycerol 3-phosphate + NAD; catalyst: Glycerol-3-phosphate dehydrogenase [NAD(+)], cytoplasmic (GPD1)
2. Decanoyl-CoA + Glycerol 3-phosphate => Coenzyme A + LysoPA(10:0/0:0); catalyst: Glycerol-3-phosphate acyltransferase (GNPAT), glycerol-3-phosphate acyltransferase
3. LysoPA(10:0/0:0) + Heptadecanoyl-CoA => Coenzyme A + PA(10:0/17:0); catalyst: 1-Acyl-sn-glycerol-3-phosphate acyltransferase (AGPAT1)
4. PA(10:0/17:0) + Water => DG(10:0/17:0/0:0) + Phosphate; catalyst: Phosphatidate phosphatase
5. DG(10:0/17:0/0:0) + Stearoyl-CoA => TG(10:0/17:0/18:0) + Coenzyme A; catalyst: Diacylglycerol O-acyltransferase

## Proteins
Glycerol-3-phosphate dehydrogenase [NAD(+)], cytoplasmic (GPD1, Q5EA88)

## Metabolites
Coenzyme A; Decanoyl-CoA; DG(10:0/17:0/0:0); Dihydroxyacetone phosphate; Glycerol 3-phosphate; Heptadecanoyl-CoA; Hydrogen Ion; LysoPA(10:0/0:0); NAD; NADH; PA(10:0/17:0); Phosphate; Stearoyl-CoA; TG(10:0/17:0/18:0); Water

## References
PMID 16305752, PMID 16276094, PMID 11860120, PMID 19393038, PMID 11827942, PMID 12077321